One subsystem of AGORA 1.03 Hafnia alvei ATCC 51873, a genome-scale metabolic model of Hafnia alvei ATCC 51873: 39 reactions and 23 genes.

1. R07384
   CMP + 2 proton + Plasmenylethanolamine <-> 1-Alkenyl-2-acylglycerol + CDP-ethanolamine(1-)  (cytosol)
   Genes: g.23113.CDS.3414

2. Ethanolamine ammonia-lyase, EC 4.3.1.7
   Ethanolamine -> acetaldehyde + Ammonium  (cytosol)
   Genes: g.23113.CDS.416

3. Ethanolamine phosphorylase
   Ethanolamine + hydrogenphosphate -> (2-Aminoethyl)phosphonate + Hydrogen peroxide  (cytosol)
   Genes: g.23113.CDS.1530

4. glucosamine-1-phosphate N-acetyltransferase, EC 2.3.1.157, 2.3.1.4
   Acetyl-CoA + D-Glucosamine 1-phosphate -> N-Acetyl-D-glucosamine 1-phosphate + Coenzyme A + proton  (cytosol)
   Genes: 1002364.3.peg.2808

5. glutamine synthetase (uaaAgld), EC 6.3.1.2
   ATP + Ammonium + Undecaprenyl-diphospho-N-acetylmuramoyl-(N-acetylglucosamine)-L-alanyl-D-glutamyl-L-lysyl-D-alanyl-D-alanine -> ADP + proton + hydrogenphosphate + Undecaprenyl-diphospho-N-acetylmuramoyl-(N-acetylglucosamine)-L-alanyl-D-glutaminyl-L-lysyl-D-alanyl-D-alanine  (cytosol)
   Genes: g.23113.CDS.4065

6. Hexadecanoyl(palmitoyl)-glycerol-3-phosphate O-acyltransferase
   Glycerol 3-phosphate + fa6coa,Iso-C16:0 CoA Isohexadecanoyl-CoA <-> 1-hexadecanoyl-sn-glycerol 3-phosphate + Coenzyme A  (cytosol)
   Genes: ((g.23113.CDS.3513)) or ((g.23113.CDS.2243) and (g.23113.CDS.118))

7. phosphoglucosamine mutase, EC 5.4.2.10
   D-Glucosamine 1-phosphate <-> D-Glucosamine 6-phosphate  (cytosol)
   Genes: 1002364.3.peg.2724

8. Stearoyl-glycerol-3-phosphate O-acyltransferase
   Glycerol 3-phosphate + Stearoyl-CoA (n-C18:0CoA) -> 1-octadecanoyl-sn-glycerol 3-phosphate + Coenzyme A  (cytosol)
   Genes: ((g.23113.CDS.3513)) or ((g.23113.CDS.2243) and (g.23113.CDS.118))

9. Tetradecanoyl-CoA(myristoyl)-glycerol-3-phosphate O-acyltransferase
   Glycerol 3-phosphate + Tetradecanoyl-CoA (n-C14:0CoA) <-> 1-tetradecanoyl-sn-glycerol 3-phosphate + Coenzyme A  (cytosol)
   Genes: ((g.23113.CDS.3513)) or ((g.23113.CDS.2243) and (g.23113.CDS.118))

10. dTDP-4-amino-4,6-dideoxy-D-glucose acetyltransferase, EC 2.3.1.210
   Acetyl-CoA + dTDP-4-amino-4,6-dideoxy-D-galactose -> Coenzyme A + dTDP-4-acetamido-4,6-dideoxy-D-galactose + proton  (cytosol)
   Genes: g.23113.CDS.932

11. DTDP-4-Dehydrorhamnose 3, 5-Epimerase, EC 5.1.3.13
   dTDP-4-dehydro-6-deoxy-alpha-D-glucose(2-) -> dTDP-4-dehydro-6-deoxy-L-mannose(2-)  (cytosol)
   Genes: unknown gene

12. myristoyl-lipoteichoic acid synthesis (n=24), linked, N-acetylglucosamine substituted
   Myristoyllipoteichoic acid (n=24), linked, unsubstituted + 24 UDP-N-acetyl-alpha-D-glucosamine(2-) <-> 24 proton + Myristoyllipoteichoic acid (n=24), linked, N-acetyl-D-glucosamine + 24 UDP  (cytosol)
   Genes: g.23113.CDS.410

13. palmitoyl-lipoteichoic acid synthesis (n=24), linked, N-acetylglucosamine substituted
   Palmitoyllipoteichoic acid (n=24), linked, unsubstituted + 24 UDP-N-acetyl-alpha-D-glucosamine(2-) <-> 24 proton + Palmitoyllipoteichoic acid (n=24), linked, N-acetyl-D-glucosamine + 24 UDP  (cytosol)
   Genes: g.23113.CDS.410

14. stearoyl-lipoteichoic acid synthesis (n=24), linked, N-acetylglucosamine substituted
   Stearoyllipoteichoic acid (n=24), linked, unsubstituted + 24 UDP-N-acetyl-alpha-D-glucosamine(2-) <-> 24 proton + Stearoyllipoteichoic acid (n=24), linked, N-acetyl-D-glucosamine + 24 UDP  (cytosol)
   Genes: g.23113.CDS.410

15. anteisopentadecanoyl-lipoteichoic acid synthesis (n=24), linked, N-acetylglucosamine substituted
   Anteisopentadecanoyllipoteichoic acid (n=24), linked, unsubstituted + 24 UDP-N-acetyl-alpha-D-glucosamine(2-) <-> Anteisopentadecanoyllipoteichoic acid (n=24), linked, N-acetyl-D-glucosamine + 24 proton + 24 UDP  (cytosol)
   Genes: g.23113.CDS.410

16. anteisoheptadecanoyl-lipoteichoic acid synthesis (n=24), linked, N-acetylglucosamine substituted
   Anteisoheptadecanoyllipoteichoic acid (n=24), linked, unsubstituted + 24 UDP-N-acetyl-alpha-D-glucosamine(2-) <-> Anteisoheptadecanoyllipoteichoic acid (n=24), linked, N-acetyl-D-glucosamine + 24 proton + 24 UDP  (cytosol)
   Genes: g.23113.CDS.410

17. isotetradecanoyl-lipoteichoic acid synthesis (n=24), linked, N-acetylglucosamine substituted
   Isotetradecanoyllipoteichoic acid (n=24), linked, unsubstituted + 24 UDP-N-acetyl-alpha-D-glucosamine(2-) <-> 24 proton + Isotetradecanoyllipoteichoic acid (n=24), linked, N-acetyl-D-glucosamine + 24 UDP  (cytosol)
   Genes: g.23113.CDS.410

18. isopentadecanoyl-lipoteichoic acid synthesis (n=24), linked, N-acetylglucosamine substituted
   Isopentadecanoyllipoteichoic acid (n=24), linked, unsubstituted + 24 UDP-N-acetyl-alpha-D-glucosamine(2-) <-> 24 proton + Isopentadecanoyllipoteichoic acid (n=24), linked, N-acetyl-D-glucosamine + 24 UDP  (cytosol)
   Genes: g.23113.CDS.410

19. isohexadecanoyl-lipoteichoic acid synthesis (n=24), linked, N-acetylglucosamine substituted
   Isohexadecanoyllipoteichoic acid (n=24), linked, unsubstituted + 24 UDP-N-acetyl-alpha-D-glucosamine(2-) <-> 24 proton + Isohexadecanoyllipoteichoic acid (n=24), linked, N-acetyl-D-glucosamine + 24 UDP  (cytosol)
   Genes: g.23113.CDS.410

20. isoheptadecanoyl-lipoteichoic acid synthesis (n=24), linked, N-acetylglucosamine substituted
   Isoheptadecanoyllipoteichoic acid (n=24), linked, unsubstituted + 24 UDP-N-acetyl-alpha-D-glucosamine(2-) <-> 24 proton + Isoheptadecanoyllipoteichoic acid (n=24), linked, N-acetyl-D-glucosamine + 24 UDP  (cytosol)
   Genes: g.23113.CDS.410

21. Teichoic acid D-alanine substituted export
   Peptidoglycan polymer (n-1 subunits) + Prenol-45n teichoic acid-alanine substituted <-> glycerol teichoic acid (n=45), linked, D-ala substituted + Undecaprenyl phosphate  (cytosol)
   Genes: g.23113.CDS.198

22. UDP-N-acetylglucosamine:undecaprenylphosphate N-acetylglucosamine -1-phosphate transferase
   UDP-N-acetyl-alpha-D-glucosamine(2-) + Undecaprenyl phosphate -> UMP + Undecaprenyl diphospho N-acetyl-glucosamine  (cytosol)
   Genes: g.23113.CDS.410

23. phospho-N-acetylmuramoyl-pentapeptide-transferase (gamma-glutamate), EC 2.7.8.13
   UDP-N-acetylmuramoyl-L-alanyl-gamma-D-glutamyl-L-lysyl-D-alanyl-D-alanine + Undecaprenyl phosphate -> Undecaprenyl-diphospho-N-acetylmuramoyl-L-alanyl-gamma-D-glutamyl-L-lysyl-D-alanyl-D-alanine + UMP  (cytosol)
   Genes: g.23113.CDS.3414

24. UDP-N-acetylglucosamine-N-acetylmuramyl-(pentapeptide)pyrophosphoryl-undecaprenol N-acetylglucosamine transferase, EC 2.4.1.227
   Undecaprenyl-diphospho-N-acetylmuramoyl-L-alanyl-gamma-D-glutamyl-L-lysyl-D-alanyl-D-alanine + UDP-N-acetyl-alpha-D-glucosamine(2-) -> proton + Undecaprenyl-diphospho-N-acetylmuramoyl-(N-acetylglucosamine)-L-alanyl-gamma-D-glutamyl-L-lysyl-D-alanyl-D-alanine + UDP  (cytosol)
   Genes: g.23113.CDS.3828

25. glutamine synthetase (uaaGgla), EC 6.3.1.2, 6.3.5.-
   ATP + Ammonium + Undecaprenyl-diphospho-N-acetylmuramoyl-(N-acetylglucosamine)-L-alanyl-gamma-D-glutamyl-L-lysyl-D-alanyl-D-alanine -> ADP + proton + hydrogenphosphate + Undecaprenyl-diphospho-N-acetylmuramoyl-(N-acetylglucosamine)-L-alanyl-D-isoglutaminyl-L-lysyl-D-alanyl-D-alanine  (cytosol)
   Genes: g.23113.CDS.4065

26. phospho-N-acetylmuramoyl-pentapeptide-transferase (meso-2,6-diaminopimelate), EC 2.7.8.13
   Undecaprenyl phosphate + UDP-N-acetylmuramoyl-L-alanyl-D-glutamyl-meso-2,6-diaminopimeloyl-D-alanyl-D-alanine -> Undecaprenyl-diphospho-N-acetylmuramoyl-L-alanyl-D-glutamyl-meso-2,6-diaminopimeloyl-D-alanyl-D-alanine + UMP  (cytosol)
   Genes: g.23113.CDS.3414

27. UDP-N-acetylglucosamine-N-acetylmuramyl-(pentapeptide)pyrophosphoryl-undecaprenol N-acetylglucosamine transferase, EC 2.4.1.227
   UDP-N-acetyl-alpha-D-glucosamine(2-) + Undecaprenyl-diphospho-N-acetylmuramoyl-L-alanyl-D-glutamyl-meso-2,6-diaminopimeloyl-D-alanyl-D-alanine -> proton + Undecaprenyl-diphospho-N-acetylmuramoyl-(N-acetylglucosamine)-L-ala-D-glu-meso-2,6-diaminopimeloyl-D-ala-D-ala + UDP  (cytosol)
   Genes: g.23113.CDS.3828

28. glutamine synthetase (uaagmda), EC 6.3.1.2
   ATP + Ammonium + Undecaprenyl-diphospho-N-acetylmuramoyl-(N-acetylglucosamine)-L-ala-D-glu-meso-2,6-diaminopimeloyl-D-ala-D-ala -> ADP + proton + hydrogenphosphate + Undecaprenyl-diphospho-N-acetylmuramoyl-(N-acetylglucosamine)-L-alanyl-D-glutaminyl-meso-2,6-diaminopimeloyl-D-alanyl-D-alanine  (cytosol)
   Genes: g.23113.CDS.4065

29. Peptidoglycan subunit synthesis
   Peptidoglycan polymer (n-1 subunits) + proton + Undecaprenyl-diphospho-N-acetylmuramoyl-(N-acetylglucosamine)-L-ala-D-glu-meso-2,6-diaminopimeloyl-D-ala-D-ala -> Peptidoglycan polymer (n subunits) + carbon dioxide + Undecaprenyl diphosphate  (cytosol)
   Genes: g.23113.CDS.1432 or g.23113.CDS.3379

30. undecaprenyl-diphosphatase
   Water + Undecaprenyl diphosphate -> proton + hydrogenphosphate + Undecaprenyl phosphate  (cytosol)
   Genes: g.23113.CDS.653

31. Teichoic acid glucose substituted export
   Peptidoglycan polymer (n-1 subunits) + Prenol-45n teichoic acid-glucose substituted <-> glycerol teichoic acid (n=45), linked, glucose substituted + Undecaprenyl phosphate  (cytosol)
   Genes: g.23113.CDS.198

32. Teichoic acid unsubstituted export
   Peptidoglycan polymer (n-1 subunits) + Prenol-45n teichoic acid <-> glycerol teichoic acid (n=45), linked, unsubstituted + Undecaprenyl phosphate  (cytosol)
   Genes: g.23113.CDS.198

33. UDP-N-acetylenolpyruvoylglucosamine reductase, EC 1.3.1.98
   proton + Nicotinamide adenine dinucleotide phosphate - reduced + UDP-N-acetyl-3-O-(1-carboxyvinyl)-D-glucosamine -> Nicotinamide adenine dinucleotide phosphate + UDP-N-acetylmuramate  (cytosol)
   Genes: g.23113.CDS.2383

34. UDP-N-acetylmuramoyl-L-alanine synthetase, EC 6.3.2.8
   L-alanine + ATP + UDP-N-acetylmuramate -> ADP + proton + hydrogenphosphate + UDP-N-acetylmuramoyl-L-alanine  (cytosol)
   Genes: g.23113.CDS.3230

35. UDP-N-acetylmuramoyl-L-alanyl-D-glutamate synthetase, EC 6.3.2.9
   ATP + D-Glutamate + UDP-N-acetylmuramoyl-L-alanine -> ADP + proton + hydrogenphosphate + UDP-N-acetylmuramoyl-L-alanyl-D-glutamate  (cytosol)
   Genes: g.23113.CDS.3080

36. UDP-N-acetylmuramoyl-L-alanyl-D-glutamyl-meso-2,6-diaminopimelate synthetase, EC 6.3.2.13
   meso-2,6-Diaminoheptanedioate + ATP + UDP-N-acetylmuramoyl-L-alanyl-D-glutamate -> ADP + proton + hydrogenphosphate + UDP-N-acetylmuramoyl-L-alanyl-D-gamma-glutamyl-meso-2,6-diaminopimelate  (cytosol)
   Genes: g.23113.CDS.3141

37. UDP-N-acetylmuramoyl-L-alanyl-D-glutamyl-meso-2,6-diaminopimeloyl-D-alanyl-D-alanine synthetase, EC 6.3.2.10
   D-Alanyl-D-alanine + ATP + UDP-N-acetylmuramoyl-L-alanyl-D-gamma-glutamyl-meso-2,6-diaminopimelate -> ADP + proton + hydrogenphosphate + UDP-N-acetylmuramoyl-L-alanyl-D-glutamyl-meso-2,6-diaminopimeloyl-D-alanyl-D-alanine  (cytosol)
   Genes: g.23113.CDS.3480

38. Undecaprenyl diphosphate synthase, EC 2.5.1, 2.5.1.31, 2.5.1.
   Farnesyl diphosphate + 8 Isopentenyl diphosphate -> 8 Diphosphate + Undecaprenyl diphosphate  (cytosol)
   Genes: g.23113.CDS.2188

39. URFGTT, EC 2.1.1.163, 2.1.1.201
   2-Octaprenyl-6-methoxy-1,4-benzoquinone + S-Adenosyl-L-methionine -> 2-Octaprenyl-3-methyl-6-methoxy-1,4-benzoquinone + S-Adenosyl-L-homocysteine + proton  (cytosol)
   Genes: g.23113.CDS.355

Genes: g.23113.CDS.410, g.23113.CDS.3414, g.23113.CDS.416, g.23113.CDS.1530, 1002364.3.peg.2808, g.23113.CDS.4065, g.23113.CDS.3513, g.23113.CDS.2243, g.23113.CDS.118, g.23113.CDS.1432, g.23113.CDS.3379, 1002364.3.peg.2724, g.23113.CDS.932, g.23113.CDS.198, g.23113.CDS.3141, g.23113.CDS.3828, g.23113.CDS.3080, g.23113.CDS.3230, g.23113.CDS.2383, g.23113.CDS.653, g.23113.CDS.2188, g.23113.CDS.3480, g.23113.CDS.355

Subsystem: Cell wall biosynthesis